A KEGG organism pathway
Organism: Anabaena sp. 90 (Prokaryotes > Bacteria > Cyanobacteriota > Anabaena)
Projected from a reference pathway through KEGG orthologs, so not all of it need apply to this organism.
Only part of this genome's gene assignments is listed here.

Reactions
- 5-Fluoromuconolactone => 2-Maleylacetate. 5-Fluoromuconolactone + H2O <=> 2-Maleylacetate + Hydrofluoric acid (R08120, EC 3.1.1.45). Catalysed by carboxymethylenebutenolidase: ANA_C11308.
- 4-Fluoromuconolactone => 2-Maleylacetate. 4-Fluoromuconolactone + H2O <=> 2-Maleylacetate + Hydrofluoric acid (R08121, EC 3.1.1.45). Catalysed by carboxymethylenebutenolidase: ANA_C11308.

The pathway described above: Fluorobenzoate degradation - Anabaena sp. 90
KEGG pathway anb00364
Class: Metabolism > Xenobiotics biodegradation and metabolism
